Propanoate Metabolism (SMP0457123)

Organism: Escherichia coli APEC O1
Category: Metabolite Pathway / Metabolic
Propagated by homology from SMP0000957

Summary:
Starting from L-threonine, this compound is deaminated through a threonine deaminase resulting in a hydrogen ion, a water molecule and a (2z)-2-aminobut-2-enoate. The latter compound then isomerizes to a 2-iminobutanoate, This compound then reacts spontaneously with hydrogen ion and a water molecule resulting in a ammonium and a 2-Ketobutyric acid. The latter compound interacts with CoA through a pyruvate formate-lyase / 2-ketobutyrate formate-lyase resulting in a formic acid and a propionyl-CoA. Propionyl-CoA can then be processed either into a 2-methylcitric acid or into a propanoyl phosphate. Propionyl-CoA interacts with oxalacetic acid and a water molecule through a 2-methylcitrate synthase resulting in a hydrogen ion, a CoA and a 2-Methylcitric acid.The latter compound is dehydrated through a 2-methylcitrate dehydratase resulting in a water molecule and cis-2-methylaconitate. The latter compound is then dehydrated by a bifunctional aconitate hydratase 2 and 2-methylisocitrate dehydratase resulting in a water molecule and methylisocitric acid. The latter compound is then processed by 2-methylisocitrate lyase resulting in a release of succinic acid and pyruvic acid. Succinic acid can then interact with a propionyl-CoA through a propionyl-CoA:succinate CoA transferase resulting in a propionic acid and a succinyl CoA. Succinyl-CoA is then isomerized through a methylmalonyl-CoA mutase resulting in a methylmalonyl-CoA. This compound is then decarboxylated through a methylmalonyl-CoA decarboxylase resulting in a release of Carbon dioxide and Propionyl-CoA. Propionyl-CoA interacts with a phosphate through a phosphate acetyltransferase / phosphate propionyltransferase resulting in a CoA and a propanoyl phosphate. Propionyl-CoA can react with a phosphate through a phosphate acetyltransferase / phosphate propionyltransferase resulting in a CoA and a propanoyl phosphate. The latter compound is then dephosphorylated through a ADP driven acetate kinase/propionate kinase protein complex resulting in an ATP and Propionic acid. Propionic acid can be processed by a reaction with CoA through a ATP-driven propionyl-CoA synthetase resulting in a pyrophosphate, an AMP and a propionyl-CoA.

References:
PMID 7751300, PMID 8265357, PMID 9278503, PMID 16738553, PMID 8508809, PMID 11782506, PMID 8202364, PMID 11422389, PMID 1355087, PMID 18950999, PMID 10769117